AGORA2 Shigella flexneri K 227: Glutamate metabolism
Organism: Shigella flexneri K 227
9 reactions and 13 genes.

reaction | equation | compartment | EC | gene rule | PMID
glutamate racemase | D-Glutamate <=> L-glutamate | cytosol | 5.1.1.3 | 766147.3.4036.peg | -
4-aminobutyrate transaminase | 4-Aminobutanoate + 2-Oxoglutarate <=> L-glutamate + Succinic semialdehyde | cytosol | 2.6.1.19 | SFK227_RS07205 | -
L-Alanine Transaminase | 2-Oxoglutarate + L-alanine <=> L-glutamate + Pyruvate | cytosol | 2.6.1.2 | 766147.3.2876.peg | -
Glutamine Synthetase | ATP + L-glutamate + Ammonium => ADP + L-glutamine + proton + hydrogenphosphate | cytosol | 6.3.1.2 | 766147.3.4191_18.peg | -
glutaminase | L-glutamine + Water => L-glutamate + Ammonium | cytosol | 1.4.1.13, 1.4.7.1, 3.5.1.2, 3.5.1.38, 4.3.3.6, 6.3.4.2, 6.3.5.2, 6.3.5.4, 6.3.5.5 | 766147.3.1666.peg or 766147.3.709.peg | -
Glutamate Decarboxylase | L-glutamate + proton => 4-Aminobutanoate + Carbon dioxide | cytosol | 4.1.1.15 | SFK227_RS09815 | -
glutamate dehydrogenase (NADP) | L-glutamate + Water + Nicotinamide adenine dinucleotide phosphate <=> 2-Oxoglutarate + proton + Nicotinamide adenine dinucleotide phosphate - reduced + Ammonium | cytosol | 1.4.1.4 | 766147.3.1782_8.peg or 766147.3.1783_8.peg | -
L-Glutamate:NADP+ oxidoreductase (transaminating) | 2 L-glutamate + Nicotinamide adenine dinucleotide phosphate <=> 2-Oxoglutarate + L-glutamine + proton + Nicotinamide adenine dinucleotide phosphate - reduced | cytosol | 1.4.1.13 | SFK227_RS18510 and SFK227_RS18505 | -
glutamate synthase (NADH2) | 2-Oxoglutarate + L-glutamine + proton + Nicotinamide adenine dinucleotide - reduced => 2 L-glutamate + Nicotinamide adenine dinucleotide | cytosol | 1.4.1.13 | 766147.3.3814_1.peg or 766147.3.3815_2.peg | -